De Novo Triacylglycerol Biosynthesis TG(18:0/14:0/22:4(7Z,10Z,13Z,16Z)) (PW170132)

Organism: Rattus norvegicus
Category: Metabolic
Propagated by homology from PW019130

Summary
A triglyceride (TG, triacylglycerol, TAG, or triacylglyceride) is an ester derived from glycerol and three fatty acids. Triglycerides are the main constituents of body fat in humans and other animals, as well as vegetable fat. They are also present in the blood to enable the bidirectional transference of adipose fat and blood glucose from the liver, and are a major component of human skin oils. (Wikipedia) De novo biosynthesis of triglycerides is also known as the phosphatidic acid pathway, and it is mainly associated with the liver and adipose tissue. All membrane-localized enzymes are coloured dark green in the image. First, dihydroxyacetone phosphate (or glycerone phosphate) from glycolysis is used by the cytosolic enzyme glycerol-3-phosphate dehydrogenase [NAD(+)] to synthesize sn-glycerol 3-phosphate. Second, the mitochondrial outer membrane enzyme glycerol-3-phosphate acyltransferase esterifies an acyl-group to the sn-1 position of sn-glycerol 3-phosphate to form 1-acyl-sn-glycerol 3-phosphate (lysophosphatidic acid or LPA). The next three steps are localized to the endoplasmic reticulum membrane. The enzyme 1-acyl-sn-glycerol-3-phosphate acyltransferase converts LPA into phosphatidic acid (1,2-diacyl-sn-glycerol 3-phosphate) by esterifying an acyl-group to the sn-2 position of the glycerol backbone. Next, magnesium-dependent phosphatidate phosphatase catalyzes the conversion of phosphatidic acid into diacylglycerol. Last, the enzyme diacylglycerol O-acyltransferase synthesizes triacylglycerol from diacylglycerol and a fatty acyl-CoA.

Reactions among these elements
1. Dihydroxyacetone phosphate + NADH => Glycerol 3-phosphate + NAD; enzyme: Glycerol-3-phosphate dehydrogenase [NAD(+)], cytoplasmic
2. Stearoyl-CoA + Glycerol 3-phosphate => Coenzyme A + LysoPA(18:0/0:0); enzyme: Glycerol-3-phosphate acyltransferase (Gpat2), glycerol-3-phosphate acyltransferase
3. LysoPA(18:0/0:0) + Tetradecanoyl-CoA  => Coenzyme A + PA(18:0/14:0); enzyme: 1-Acyl-sn-glycerol-3-phosphate acyltransferase
4. PA(18:0/14:0) + Water => DG(18:0/14:0/0:0) + Phosphate; enzyme: Phosphatidate phosphatase
5. DG(18:0/14:0/0:0) + Adrenoyl-CoA => TG(18:0/14:0/22:4(7Z,10Z,13Z,16Z)) + Coenzyme A; enzyme: Diacylglycerol O-acyltransferase

Proteins
Glycerol-3-phosphate dehydrogenase [NAD(+)], cytoplasmic (Gpd1, Q5I0F4)

Metabolites
Adrenoyl-CoA; Coenzyme A; DG(18:0/14:0/0:0); Dihydroxyacetone phosphate; Glycerol 3-phosphate; Hydrogen Ion; LysoPA(18:0/0:0); NAD; NADH; PA(18:0/14:0); Phosphate; Stearoyl-CoA; Tetradecanoyl-CoA ; TG(18:0/14:0/22:4(7Z,10Z,13Z,16Z)); Water